Generated by homology with MetaCyc database (JunGeng/Microbiota-D3): glycerol degradation to butanol
Organism: Roseburia intestinalis
6 reactions and 8 genes.

1. glyceraldehyde-3-phosphate dehydrogenase;NAD-dependent glyceraldehyde-3-phosphate dehydrogenase;NAD+-dependent glyceraldehyde-3-phosphate dehydrogenase;glyceraldehyde 3-phosphate dehydrogenase (GAPOXNPHOSPHN-RXN), EC 1.2.1.12
   D-glyceraldehyde 3-phosphate + NAD+ + phosphate <=> 3-phospho-D-glyceroyl-phosphate + NADH + H+  (system)
   Genes: WP_006858106.1

2. phosphoglycerate kinase;3-phosphoglycerate kinase (PHOSGLYPHOS-RXN), EC 2.7.2.3
   ATP + 3-phospho-D-glycerate <=> ADP + 3-phospho-D-glyceroyl-phosphate  (system)
   Genes: WP_006858105.1

3. 2,3-bisphosphoglycerate-independent phosphoglycerate mutase;2,3-bisphosphoglycerate-dependent phosphoglycerate mutase;cofactor-independent phosphoglycerate mutase (3PGAREARR-RXN), EC 5.4.2.12
   2-phospho-D-glycerate <=> 3-phospho-D-glycerate  (system)
   Genes: WP_006858103.1 or WP_044998902.1

4. enolase;phosphoglycerate enolase;phosphopyruvate hydratase (2PGADEHYDRAT-RXN), EC 4.2.1.11
   2-phospho-D-glycerate <=> phosphoenolpyruvate + H2O  (system)
   Genes: WP_006858132.1 or WP_015560170.1

5. pyruvate kinase (PEPDEPHOS-RXN), EC 2.7.1.40
   ADP + phosphoenolpyruvate + H+ => ATP + pyruvate  (system)
   Genes: WP_006858213.1

6. triose phosphate isomerase;D-glyceraldehyde-3-phosphate aldose-ketose-isomerase;triosephosphate isomerase;triose-phosphate isomerase (TRIOSEPISOMERIZATION-RXN), EC 5.3.1.1
   D-glyceraldehyde 3-phosphate <=> glycerone phosphate  (system)
   Genes: WP_006858104.1